Path2Models BMID000000141460: Inositol phosphate metabolism
Organism: Methanobacterium sp. (strain SWAN-1)
5 reactions and 6 genes.
The model assigns no subsystems; reactions are grouped by the KEGG pathway of their KEGG reaction, so a group may be only a fragment of its pathway. Arrows are two-way because the pipeline did not curate directions.

1. D-glyceraldehyde-3-phosphate aldose-ketose-isomerase (MNXR5115_i), EC 5.3.1.1
   glycerone phosphate <-> D-glyceraldehyde 3-phosphate  (intracellular)
   Genes: tpiA or MetaCyc_GHW8_229_MONOMER
   KEGG R01015

2. 1D-myo-inositol-3-phosphate lyase (isomerizing) (MNXR60386_i), EC 5.5.1.4
   beta-D-glucose 6-phosphate(2-) <-> 1D-myo-inositol 3-phosphate(2-)  (intracellular)
   Genes: MSWAN_RS09910 or MetaCyc_GHW8_2046_MONOMER
   KEGG R07324

3. 1D-myo-Inositol 3-phosphate phosphohydrolase (MNXR3546_i), EC 3.1.3.25
   H2O + 1D-myo-inositol 3-phosphate(2-) <-> myo-inositol + phosphate  (intracellular)
   Genes: MSWAN_RS01580
   KEGG R01187

4. 1D-myo-Inositol 4-phosphate phosphohydrolase (MNXR3547_i), EC 3.1.3.25
   H2O + 1D-myo-inositol 4-phosphate(2-) <-> myo-inositol + phosphate  (intracellular)
   Genes: MSWAN_RS01580
   KEGG R01186

5. 1D-myo-Inositol 1-phosphate phosphohydrolase (MNXR3542_i), EC 3.1.3.25
   H2O + 1D-myo-inositol 1-phosphate(2-) <-> myo-inositol + phosphate  (intracellular)
   Genes: MSWAN_RS01580 or MetaCyc_GHW8_322_MONOMER
   KEGG R01185